One subsystem of lane121s003962_megahit (franciscozorrilla/soil_auxo), a genome-scale metabolic model of an organism or community that the file does not name: 3 reactions and 3 genes.
The model file names no subsystems; reactions are grouped by the subsystem or pathway that their identifiers have in BiGG, VMH, KEGG or MetaCyc, so a group may be only a fragment of its pathway.

- 2 Ferrocytochrome C [cytosol] + 4 H+ [cytosol] + 0.5 O2 [cytosol] → 2 Ferricytochrome c [cytosol] + H2O [cytosol] + 2 H+ [periplasm]. Cytochrome-c oxidase (2 protons translocated) periplasm (EC 1.9.3.1), encoded by k141_1148_flag_1_multi_6_0000_len_2134_1 and k141_1148_flag_1_multi_6_0000_len_2134_2.
- Ferricytochrome c + Ferrocytochrome c C42H53FeN8O6S2 ⇌ Ferricytochrome b + Ferrocytochrome C in the cytosol. Cytochrome b Cytochrome c electron transfer, encoded by k141_733_flag_1_multi_6_0000_len_1778_1.
- 2 Ferricytochrome b [cytosol] + Menaquinol 8 [cytosol] → 2 Ferrocytochrome c C42H53FeN8O6S2 [cytosol] + 2 H+ [periplasm] + Menaquinone 8 [cytosol]. Cytochrome b Menaquinone oxidoreductase, no gene assigned.

Subsystem: Energy Metabolism